One subsystem of MAG1 (Sahak212/metabolic_models), a genome-scale metabolic model of an organism or community that the file does not name: 5 reactions and 4 genes.

1. 2-Phosphoglycolate phosphohydrolase, EC 3.1.3.18
   H2O + 2-Phosphoglycolate -> Phosphate + Glycolate  (cytosol)
   Genes: gnl_Prokka_MAG1_2_904679_905380
   KEGG R01334; MetaNetX MNXR102543

2. D-Glycerate:NAD+ 2-oxidoreductase, EC 1.1.1.81
   NAD + Glycerate <-> H+ + NADH + Hydroxypyruvate  (cytosol)
   Genes: gnl_Prokka_MAG1_2_1617006_1618583
   KEGG R01388; MetaNetX MNXR100325

3. L-Serine:glyoxylate aminotransferase, EC 2.6.1.45
   Glyoxalate + L-Serine <-> Glycine + Hydroxypyruvate  (cytosol)
   Genes: gnl_Prokka_MAG1_2_1265429_1264353
   KEGG R00588; MetaNetX MNXR104361

4. 5,10-Methylenetetrahydrofolate:glycine hydroxymethyltransferase, EC 2.1.2.1
   H2O + Glycine + 5-10-Methylenetetrahydrofolate <-> L-Serine + Tetrahydrofolate  (cytosol)
   Genes: gnl_Prokka_MAG1_2_226955_228043
   KEGG R00945; MetaNetX MNXR100142

5. 5,10-methylenetetrahydromethanopterin:glycine hydroxymethyltransferase, EC 2.1.2.1
   L-Serine + H4MPT -> H2O + Glycine + 5,10-Methylenetetrahydromethanopterin  (cytosol)
   Genes: gnl_Prokka_MAG1_2_226955_228043

Subsystem: photorespiration